A KEGG organism pathway
Organism: Maricaulis maris (Prokaryotes > Bacteria > Alphaproteobacteria > Maricaulis)
Projected from a reference pathway through KEGG orthologs, so not all of it need apply to this organism.
Only part of this genome's gene assignments is listed here.

[Reaction sequence 1]
(1) GTP => (8S)-3',8-Cyclo-7,8-dihydroguanosine 5'-triphosphate. GTP + S-Adenosyl-L-methionine + Reduced acceptor <=> (8S)-3',8-Cyclo-7,8-dihydroguanosine 5'-triphosphate + 5'-Deoxyadenosine + L-Methionine + Acceptor (R09394, EC 4.1.99.22). Catalysed by GTP 3',8-cyclase: Mmar10_2711.
(2) (8S)-3',8-Cyclo-7,8-dihydroguanosine 5'-triphosphate => Precursor Z. (8S)-3',8-Cyclo-7,8-dihydroguanosine 5'-triphosphate + H2O <=> Precursor Z + Diphosphate (R11372, EC 4.6.1.17). Catalysed by cyclic pyranopterin monophosphate synthase: Mmar10_2715.
(3) Precursor Z => Molybdopterin. Precursor Z + 2 Thiocarboxy-[sulfur-carrier protein] <=> Molybdopterin + 2 Sulfur-carrier protein (R09395, EC 2.8.1.12). Catalysed by molybdopterin synthase catalytic subunit: Mmar10_2713.
(4) Molybdopterin => Adenylated molybdopterin. ATP + Molybdopterin <=> Diphosphate + Adenylated molybdopterin (R09726, EC 2.7.7.75). Catalysed by molybdopterin adenylyltransferase: Mmar10_2714.
(5) Adenylated molybdopterin => Molybdoenzyme molybdenum cofactor. Adenylated molybdopterin + Molybdate <=> Molybdoenzyme molybdenum cofactor + AMP + H2O (R09735, EC 2.10.1.1). Catalysed by molybdopterin molybdotransferase: Mmar10_2716.

[Reaction sequence 2 (genes listed for only part of it)]
(1) IMP => N6-(1,2-Dicarboxyethyl)-AMP. Reaction R01135.
(2) N6-(1,2-Dicarboxyethyl)-AMP => AMP. Reaction R01083.
(3) AMP => ADP. ATP + AMP <=> 2 ADP (R00127, EC 2.7.4.3). Catalysed by adenylate kinase: Mmar10_1774.
(4) ADP => ATP. ATP + NDP <=> ADP + Nucleoside triphosphate (R00331, EC 2.7.4.6). Catalysed by nucleoside-diphosphate kinase: Mmar10_1234.

[Reaction sequence 3 (genes listed for only part of it)]
(1) Chorismate <=> 4-Hydroxybenzoate. Reaction R01302.
(2) 4-Hydroxybenzoate + all-trans-Polyprenyl diphosphate => 4-Hydroxy-3-polyprenylbenzoate. all-trans-Polyprenyl diphosphate + 4-Hydroxybenzoate <=> 4-Hydroxy-3-polyprenylbenzoate + Diphosphate (R05000, EC 2.5.1.39). Catalysed by 4-hydroxybenzoate polyprenyltransferase: Mmar10_2242.
(3) 4-Hydroxy-3-polyprenylbenzoate => 2-Polyprenylphenol. 2-Polyprenylphenol + CO2 <=> 4-Hydroxy-3-polyprenylbenzoate (R04985, EC 4.1.1.98). Catalysed by 4-hydroxy-3-polyprenylbenzoate decarboxylase: Mmar10_2251; flavin prenyltransferase: Mmar10_2570.
(4) 2-Polyprenylphenol => 2-Polyprenyl-6-hydroxyphenol. Reaction R08768.
(5) 2-Polyprenyl-6-hydroxyphenol => 2-Polyprenyl-6-methoxyphenol. 2-Polyprenyl-6-hydroxyphenol + S-Adenosyl-L-methionine <=> 2-Polyprenyl-6-methoxyphenol + S-Adenosyl-L-homocysteine (R08769, EC 2.1.1.222). Catalysed by 2-polyprenyl-6-hydroxyphenyl methylase / 3-demethylubiquinone-9 3-methyltransferase: Mmar10_2260.
(6) 2-Polyprenyl-6-methoxyphenol => 2-Methoxy-6-all-trans-polyprenyl-1,4-benzoquinol. 2-Polyprenyl-6-methoxyphenol + Oxygen <=> 2-Methoxy-6-all-trans-polyprenyl-1,4-benzoquinol + H2O (R12658, EC 1.14.13.-). Catalysed by 2-octaprenyl-6-methoxyphenol hydroxylase: Mmar10_2943.
(7) 2-Methoxy-6-all-trans-polyprenyl-1,4-benzoquinol => 5-Methoxy-2-methyl-3-(all-trans-polyprenyl)benzene-1,4-diol. S-Adenosyl-L-methionine + 2-Methoxy-6-all-trans-polyprenyl-1,4-benzoquinol <=> S-Adenosyl-L-homocysteine + 5-Methoxy-2-methyl-3-(all-trans-polyprenyl)benzene-1,4-diol (R09737, EC 2.1.1.201). Catalysed by demethylmenaquinone methyltransferase / 2-methoxy-6-polyprenyl-1,4-benzoquinol methylase: Mmar10_3074.
(8) 5-Methoxy-2-methyl-3-(all-trans-polyprenyl)benzene-1,4-diol => 3-Demethylubiquinol. 5-Methoxy-2-methyl-3-(all-trans-polyprenyl)benzene-1,4-diol + Reduced acceptor + Oxygen <=> 3-Demethylubiquinol + Acceptor + H2O (R12067, EC 1.14.99.60). Catalysed by 3-demethoxyubiquinol 3-hydroxylase: Mmar10_2348.
(9) 3-Demethylubiquinol => Ubiquinol. S-Adenosyl-L-methionine + 3-Demethylubiquinol <=> S-Adenosyl-L-homocysteine + Ubiquinol (R12657, EC 2.1.1.64). Catalysed by 2-polyprenyl-6-hydroxyphenyl methylase / 3-demethylubiquinone-9 3-methyltransferase: Mmar10_2260.

[Reaction sequence 4 (genes listed for only part of it)]
(1) UMP <=> UDP. Reaction R00158.
(2) UDP <=> UTP. ATP + UDP <=> ADP + UTP (R00156, EC 2.7.4.6). Catalysed by nucleoside-diphosphate kinase: Mmar10_1234.
(3) UTP => CTP. ATP + UTP + Ammonia <=> ADP + Orthophosphate + CTP (R00571, EC 6.3.4.2). Catalysed by CTP synthase: Mmar10_1408. Alternatively: ATP + UTP + L-Glutamine + H2O <=> ADP + Orthophosphate + CTP + L-Glutamate (R00573, EC 6.3.4.2). Catalysed by CTP synthase: Mmar10_1408.
(4) CTP <=> CDP. ATP + CDP <=> ADP + CTP (R00570, EC 2.7.4.6). Catalysed by nucleoside-diphosphate kinase: Mmar10_1234.

[Reaction sequence 5 (genes listed for only part of it)]
(1) L-Valine <=> 3-Methyl-2-oxobutanoic acid. L-Valine + 2-Oxoglutarate <=> 3-Methyl-2-oxobutanoic acid + L-Glutamate (R01214, EC 2.6.1.42). Catalysed by branched-chain amino acid aminotransferase: Mmar10_0412.
(2) 3-Methyl-2-oxobutanoic acid => 2-Dehydropantoate. 5,10-Methylenetetrahydrofolate + 3-Methyl-2-oxobutanoic acid + H2O <=> Tetrahydrofolate + 2-Dehydropantoate (R01226, EC 2.1.2.11). Catalysed by 3-methyl-2-oxobutanoate hydroxymethyltransferase: Mmar10_1200.
(3) 2-Dehydropantoate => (R)-Pantoate. Reaction R02472.
(4) New starting compound: L-Aspartate => beta-Alanine. L-Aspartate <=> beta-Alanine + CO2 (R00489, EC 4.1.1.11). Catalysed by aspartate 1-decarboxylase: Mmar10_2123.
(5) (R)-Pantoate + beta-Alanine => Pantothenate. Reaction R02473.

[Further reactions]
- 5-Aminolevulinate => Porphobilinogen. 2 5-Aminolevulinate <=> Porphobilinogen + 2 H2O (R00036, EC 4.2.1.24). Catalysed by porphobilinogen synthase: Mmar10_1547.
- Hydroxymethylbilane => Uroporphyrinogen III. Hydroxymethylbilane <=> Uroporphyrinogen III + H2O (R03165, EC 4.2.1.75). Catalysed by uroporphyrinogen-III synthase: Mmar10_0041.
- Malonyl-[acp] methyl ester => 3-Ketoglutaryl-[acp] methyl ester. Malonyl-[acp] methyl ester + Malonyl-[acyl-carrier protein] <=> 3-Ketoglutaryl-[acp] methyl ester + CO2 + Acyl-carrier protein (R10115, EC 2.3.1.41). Catalysed by 3-oxoacyl-[acyl-carrier-protein] synthase I: Mmar10_3059.
- Glutaryl-[acp] methyl ester => 3-Ketopimeloyl-[acp] methyl ester. Glutaryl-[acp] methyl ester + Malonyl-[acyl-carrier protein] <=> 3-Ketopimeloyl-[acp] methyl ester + CO2 + Acyl-carrier protein (R10119, EC 2.3.1.41). Catalysed by 3-oxoacyl-[acyl-carrier-protein] synthase I: Mmar10_3059.
- GTP => 2,5-Diamino-6-(5-phospho-D-ribosylamino)pyrimidin-4(3H)-one. GTP + 4 H2O <=> Formate + 2,5-Diamino-6-(5-phospho-D-ribosylamino)pyrimidin-4(3H)-one + 2 Orthophosphate (R00425, EC 3.5.4.25). Catalysed by 3,4-dihydroxy 2-butanone 4-phosphate synthase / GTP cyclohydrolase II: Mmar10_1533.
- 2,5-Diamino-6-(5-phospho-D-ribosylamino)pyrimidin-4(3H)-one => 5-Amino-6-(5'-phosphoribosylamino)uracil. 2,5-Diamino-6-(5-phospho-D-ribosylamino)pyrimidin-4(3H)-one + H2O <=> 5-Amino-6-(5'-phosphoribosylamino)uracil + Ammonia (R03459, EC 3.5.4.26). Catalysed by diaminohydroxyphosphoribosylaminopyrimidine deaminase / 5-amino-6-(5-phosphoribosylamino)uracil reductase: Mmar10_1535, Mmar10_2499.
- 5-Amino-6-(5'-phosphoribosylamino)uracil => 5-Amino-6-(5'-phospho-D-ribitylamino)uracil. 5-Amino-6-(5'-phospho-D-ribitylamino)uracil + NADP+ <=> 5-Amino-6-(5'-phosphoribosylamino)uracil + NADPH + H+ (R03458, EC 1.1.1.193). Catalysed by diaminohydroxyphosphoribosylaminopyrimidine deaminase / 5-amino-6-(5-phosphoribosylamino)uracil reductase: Mmar10_1535, Mmar10_2499.
- D-Ribulose 5-phosphate => L-3,4-Dihydroxybutan-2-one 4-phosphate. D-Ribulose 5-phosphate <=> L-3,4-Dihydroxybutan-2-one 4-phosphate + Formate (R07281, EC 4.1.99.12). Catalysed by 3,4-dihydroxy 2-butanone 4-phosphate synthase / GTP cyclohydrolase II: Mmar10_1533.
- Riboflavin => FMN. ATP + Riboflavin <=> ADP + FMN (R00549, EC 2.7.1.26). Catalysed by riboflavin kinase / FMN adenylyltransferase: Mmar10_0612.
- FMN => FAD. ATP + FMN <=> Diphosphate + FAD (R00161, EC 2.7.7.2). Catalysed by riboflavin kinase / FMN adenylyltransferase: Mmar10_0612.
- Aminoimidazole ribotide => 4-Amino-2-methyl-5-(phosphooxymethyl)pyrimidine. Aminoimidazole ribotide + S-Adenosyl-L-methionine <=> 4-Amino-2-methyl-5-(phosphooxymethyl)pyrimidine + 5'-Deoxyadenosine + L-Methionine + Formate + CO (R03472, EC 4.1.99.17). Catalysed by phosphomethylpyrimidine synthase: Mmar10_0569.
- Demethylmenaquinol => Menaquinol. Demethylmenaquinol + S-Adenosyl-L-methionine <=> Menaquinol + S-Adenosyl-L-homocysteine (R09736, EC 2.1.1.163). Catalysed by demethylmenaquinone methyltransferase / 2-methoxy-6-polyprenyl-1,4-benzoquinol methylase: Mmar10_3074.
- L-Tryptophan => L-Formylkynurenine. L-Tryptophan + Oxygen <=> L-Formylkynurenine (R00678, EC 1.13.11.11). Catalysed by tryptophan 2,3-dioxygenase: Mmar10_1469.
- L-Formylkynurenine => L-Kynurenine. L-Formylkynurenine + H2O <=> Formate + L-Kynurenine (R01959, EC 3.5.1.9). Catalysed by arylformamidase: Mmar10_1470.
- 3-Hydroxy-L-kynurenine => 3-Hydroxyanthranilate. 3-Hydroxy-L-kynurenine + H2O <=> 3-Hydroxyanthranilate + L-Alanine (R02668, EC 3.7.1.3). Catalysed by kynureninase: Mmar10_1471.
- 6-(Hydroxymethyl)-7,8-dihydropterin => Dihydropteroate. 6-(Hydroxymethyl)-7,8-dihydropterin + 4-Aminobenzoate <=> Dihydropteroate + H2O (R03066, EC 2.5.1.15). Catalysed by dihydropteroate synthase: Mmar10_2410.
- 6-Hydroxymethyl-7,8-dihydropterin diphosphate => Dihydropteroate. 6-Hydroxymethyl-7,8-dihydropterin diphosphate + 4-Aminobenzoate <=> Diphosphate + Dihydropteroate (R03067, EC 2.5.1.15). Catalysed by dihydropteroate synthase: Mmar10_2410.
- Dihydropteroate => Dihydrofolate. ATP + Dihydropteroate + L-Glutamate <=> ADP + Orthophosphate + Dihydrofolate (R02237, EC 6.3.2.12, 6.3.2.17). Catalysed by dihydrofolate synthase / folylpolyglutamate synthase: Mmar10_0088, Mmar10_1137.
- Dihydrofolate <=> Tetrahydrofolate. Tetrahydrofolate + NAD+ <=> Dihydrofolate + NADH + H+ (R00936, EC 1.5.1.3). Catalysed by dihydrofolate reductase: Mmar10_2025.
- Dihydrofolate <=> Tetrahydrofolate. Tetrahydrofolate + NADP+ <=> Dihydrofolate + NADPH + H+ (R00939, EC 1.5.1.3). Catalysed by dihydrofolate reductase: Mmar10_2025.
- L-Gulonate => L-Gulono-1,4-lactone. L-Gulono-1,4-lactone + H2O <=> L-Gulonate (R02933, EC 3.1.1.17). Catalysed by gluconolactonase: Mmar10_2728.
- Pantetheine 4'-phosphate => Dephospho-CoA. ATP + Pantetheine 4'-phosphate <=> Diphosphate + Dephospho-CoA (R03035, EC 2.7.7.3). Catalysed by pantetheine-phosphate adenylyltransferase: Mmar10_1872.
- L-Glutamine => Carbamoyl phosphate. 2 ATP + L-Glutamine + HCO3- + H2O <=> 2 ADP + Orthophosphate + L-Glutamate + Carbamoyl phosphate (R00575, EC 6.3.5.5). Catalysed by carbamoyl-phosphate synthase small subunit: Mmar10_2132.
- Tetrahydrofolate => 5,10-Methylenetetrahydrofolate. 5,10-Methylenetetrahydrofolate + Glycine + H2O <=> Tetrahydrofolate + L-Serine (R00945, EC 2.1.2.1). Catalysed by glycine hydroxymethyltransferase: Mmar10_1537.
- L-Glutamate => gamma-L-Glutamyl-L-cysteine. ATP + L-Glutamate + L-Cysteine <=> ADP + Orthophosphate + gamma-L-Glutamyl-L-cysteine (R00894, EC 6.3.2.2). Catalysed by glutamate---cysteine ligase: Mmar10_2240.
- 7,8-Dihydroneopterin 3'-triphosphate => 7,8-Dihydroneopterin. 7,8-Dihydroneopterin 3'-triphosphate + 3 H2O <=> 7,8-Dihydroneopterin + 3 Orthophosphate (R04620, EC 3.1.3.1). Catalysed by alkaline phosphatase D: Mmar10_2404.
- Chorismate => 4-Amino-4-deoxychorismate. Chorismate + L-Glutamine <=> 4-Amino-4-deoxychorismate + L-Glutamate (R01716, EC 2.6.1.85). Catalysed by para-aminobenzoate synthetase component I: Mmar10_0411.
- Phylloquinone => Phylloquinol. Phylloquinone + NADH + H+ <=> Phylloquinol + NAD+ (R03816, EC 1.6.5.2). Catalysed by NAD(P)H dehydrogenase (quinone): Mmar10_1090.
- Heme O => Heme A. Heme O + H2O + 2 Acceptor <=> Heme A + 2 Reduced acceptor (R07412, EC 1.17.99.9). Catalysed by heme a synthase: Mmar10_1519.
- GTP => 7,8-Dihydroneopterin 3'-triphosphate. GTP + H2O <=> 7,8-Dihydroneopterin 3'-triphosphate + Formate (R00424, EC 3.5.4.16). Catalysed by GTP cyclohydrolase IA: Mmar10_2399.
- 7,8-Dihydroneopterin 3'-triphosphate => 6-Pyruvoyltetrahydropterin. 7,8-Dihydroneopterin 3'-triphosphate <=> 6-Pyruvoyltetrahydropterin + Triphosphate (R04286, EC 4.2.3.12). Catalysed by 6-pyruvoyltetrahydropterin/6-carboxytetrahydropterin synthase: Mmar10_1499.
- Menaquinone => Menaquinol. Menaquinone + H+ + NADH <=> Menaquinol + NAD+ (R02964, EC 1.6.5.2). Catalysed by NAD(P)H dehydrogenase (quinone): Mmar10_1090.
- Dihydrofolate <=> Folate. Dihydrofolate + NAD+ <=> Folate + NADH + H+ (R02235, EC 1.5.1.3). Catalysed by dihydrofolate reductase: Mmar10_2025.
- Folate => Tetrahydrofolate. Tetrahydrofolate + 2 NAD+ <=> Folate + 2 NADH + 2 H+ (R00937, EC 1.5.1.3). Catalysed by dihydrofolate reductase: Mmar10_2025.
- Tetrahydrofolate <=> THF-L-glutamate. ATP + Tetrahydrofolate + L-Glutamate <=> ADP + Orthophosphate + THF-L-glutamate (R00942, EC 6.3.2.17). Catalysed by dihydrofolate synthase / folylpolyglutamate synthase: Mmar10_0088, Mmar10_1137.
- Folate => Tetrahydrofolate. Tetrahydrofolate + 2 NADP+ <=> Folate + 2 NADPH + 2 H+ (R00940, EC 1.5.1.3). Catalysed by dihydrofolate reductase: Mmar10_2025.
- Dihydrofolate <=> Folate. Dihydrofolate + NADP+ <=> Folate + NADPH + H+ (R02236, EC 1.5.1.3). Catalysed by dihydrofolate reductase: Mmar10_2025.
- UDP-glucuronate <=> UDP-D-galacturonate (R01385, EC 5.1.3.6). Catalysed by UDP-glucuronate 4-epimerase: Mmar10_2492.
- Enzyme N6-(dihydrolipoyl)lysine <=> Enzyme N6-(lipoyl)lysine. Enzyme N6-(dihydrolipoyl)lysine + NAD+ <=> Enzyme N6-(lipoyl)lysine + NADH + H+ (R07618, EC 1.8.1.4). Catalysed by dihydrolipoyl dehydrogenase: Mmar10_0709, Mmar10_1425, Mmar10_2813.
- 3-(4-Hydroxyphenyl)pyruvate => Homogentisate. 3-(4-Hydroxyphenyl)pyruvate + Oxygen <=> Homogentisate + CO2 (R02521, EC 1.13.11.27). Catalysed by 4-hydroxyphenylpyruvate dioxygenase: Mmar10_0336.
- 7,8-Dihydrobiopterin => Tetrahydrobiopterin. Tetrahydrobiopterin + NADP+ <=> 7,8-Dihydrobiopterin + NADPH + H+ (R11765, EC 1.5.1.3). Catalysed by dihydrofolate reductase: Mmar10_2025.
- THF-polyglutamate <=> THF-polyglutamate. ATP + THF-polyglutamate(n) + L-Glutamate <=> ADP + Orthophosphate + THF-polyglutamate(n+1) (R04241, EC 6.3.2.17). Catalysed by dihydrofolate synthase / folylpolyglutamate synthase: Mmar10_0088, Mmar10_1137.

[Other genes on the map]
- Mmar10_1577: 2-amino-4-hydroxy-6-hydroxymethyldihydropteridine pyrophosphokinase [K00950; EC 2.7.6.3]

Name of this pathway: Biosynthesis of cofactors - Maricaulis maris
KEGG pathway mmr01240
Class: Pathway map

[Modules complete in this genome]
- Adenine ribonucleotide biosynthesis, IMP => ADP,ATP (M00049)
- Molybdenum cofactor biosynthesis, GTP => molybdenum cofactor (M00880)
